Lactobacillus fermentum F-6 (Tjmoutinho/Lactobacillus): Glycolysis / Gluconeogenesis
Organism: Limosilactobacillus fermentum
18 reactions and 32 genes.
The model file names no subsystems; reactions are grouped by the subsystem or pathway that their identifiers have in BiGG, VMH, KEGG or MetaCyc, so a group may be only a fragment of its pathway.

1. ITP:oxaloacetate carboxy-lyase (adding ITP; phosphoenolpyruvate-forming), EC 4.1.1.32
   Oxaloacetate + ITP ⇌ CO2 + Phosphoenolpyruvate + IDP  (cytosol)
   Genes: 767453_._3_._peg_._1375

2. ATP:pyruvate 2-O-phosphotransferase, EC 2.7.1.40
   ATP + Pyruvate ⇌ ADP + Phosphoenolpyruvate + H+  (cytosol)
   Genes: 767453_._3_._peg_._924

3. 2-phospho-D-glycerate hydro-lyase (phosphoenolpyruvate-forming), EC 4.2.1.11
   2-Phospho-D-glycerate ⇌ H2O + Phosphoenolpyruvate  (cytosol)
   Genes: 767453_._3_._peg_._407 or 767453_._3_._peg_._1842

4. D-Glyceraldehyde-3-phosphate:NAD+ oxidoreductase(phosphorylating), EC 1.2.1.12, 1.2.1.59
   NAD + Phosphate + Glyceraldehyde3-phosphate ⇌ NADH + H+ + 1,3-Bisphospho-D-glycerate  (cytosol)
   Genes: 767453_._3_._peg_._404

5. ATP:3-phospho-D-glycerate 1-phosphotransferase, EC 2.7.2.3
   ATP + 3-Phosphoglycerate ⇌ ADP + 1,3-Bisphospho-D-glycerate  (cytosol)
   Genes: 767453_._3_._peg_._405

6. GTP:oxaloacetate carboxy-lyase (adding GTP;phosphoenolpyruvate-forming), EC 4.1.1.32
   Oxaloacetate + GTP → CO2 + GDP + Phosphoenolpyruvate  (cytosol)
   Genes: 767453_._3_._peg_._1375

7. (S)-Lactate:NAD+ oxidoreductase, EC 1.1.1.27
   NAD + L-Lactate ⇌ NADH + Pyruvate + H+  (cytosol)
   Genes: (767453_._3_._peg_._1742 or 767453_._3_._peg_._374 or 767453_._3_._peg_._614 or 767453_._3_._peg_._852) or (767453_._3_._peg_._1742 or 767453_._3_._peg_._374 or 767453_._3_._peg_._614 or 767453_._3_._peg_._852)

8. pyruvate:thiamin diphosphate acetaldehydetransferase (decarboxylating), EC 1.2.4.1, 2.2.1.6, 4.1.1.1
   Pyruvate + TPP + H+ → CO2 + 2-Hydroxyethyl-ThPP  (cytosol)
   Genes: 767453_._3_._peg_._1135 or (767453_._3_._peg_._1265 and 767453_._3_._peg_._1266)

9. 2-(alpha-Hydroxyethyl)thiamine diphosphate:lipoamide, EC 1.2.4.1
   Lipoamide + 2-Hydroxyethyl-ThPP ⇌ TPP + S-Acetyldihydrolipoamide  (cytosol)
   Genes: 767453_._3_._peg_._1265 and 767453_._3_._peg_._1266

10. acetyl-CoA:enzyme N6-(dihydrolipoyl)lysine S-acetyltransferase, EC 2.3.1.12
   Acetyl-CoA + Dihydrolipoamide ⇌ CoA + S-Acetyldihydrolipoamide  (cytosol)
   Genes: 767453_._3_._peg_._1264

11. D-glyceraldehyde-3-phosphate aldose-ketose-isomerase, EC 5.3.1.1
   Glyceraldehyde3-phosphate ⇌ Glycerone-phosphate  (cytosol)
   Genes: 767453_._3_._peg_._406 or 767453_._3_._peg_._456

12. 2-Phospho-D-glycerate 2,3-phosphomutase, EC 5.4.2.1, 5.4.2.11, 5.4.2.12
   2-Phospho-D-glycerate ⇌ 3-Phosphoglycerate  (cytosol)
   Genes: 767453_._3_._peg_._141 or 767453_._3_._peg_._271 or 767453_._3_._peg_._801

13. Ethanol:NAD+ oxidoreductase, EC 1.1.1.1, 1.1.1.71
   NAD + Ethanol ⇌ NADH + H+ + Acetaldehyde  (cytosol)
   Genes: (767453_._3_._peg_._1047 or 767453_._3_._peg_._1694 or 767453_._3_._peg_._1754 or 767453_._3_._peg_._187 or 767453_._3_._peg_._298 or 767453_._3_._peg_._874) or (767453_._3_._peg_._1047 or 767453_._3_._peg_._1694 or 767453_._3_._peg_._1754 or 767453_._3_._peg_._187 or 767453_._3_._peg_._298 or 767453_._3_._peg_._874)

14. alpha-D-Glucose 1-phosphate 1,6-phosphomutase, EC 5.4.2.2, 5.4.2.5
   Glucose-1-phosphate ⇌ D-glucose-6-phosphate  (cytosol)
   Genes: 767453_._3_._peg_._376 or 767453_._3_._peg_._27

15. alpha-D-Glucose 6-phosphate ketol-isomerase, EC 5.1.3.15, 5.3.1.9
   D-glucose-6-phosphate ⇌ beta-D-Glucose 6-phosphate  (cytosol)
   Genes: 767453_._3_._peg_._1877 or 767453_._3_._peg_._450 or 767453_._3_._peg_._451

16. beta-D-Glucose 6-phosphate ketol-isomerase, EC 5.3.1.9
   beta-D-Glucose 6-phosphate ⇌ D-fructose-6-phosphate  (cytosol)
   Genes: 767453_._3_._peg_._1877 or 767453_._3_._peg_._450 or 767453_._3_._peg_._451

17. ATP:beta-D-glucose 6-phosphotransferase, EC 2.7.1.1, 2.7.1.2
   ATP + beta-D-Glucose ⇌ ADP + H+ + beta-D-Glucose 6-phosphate  (cytosol)
   Genes: 767453_._3_._peg_._1402

18. D-glucose 1-epimerase, EC 5.1.3.3
   D-Glucose ⇌ beta-D-Glucose  (cytosol)
   Genes: 767453_._3_._peg_._1848

Genes: 767453_._3_._peg_._1265, 767453_._3_._peg_._1266, 767453_._3_._peg_._1375, 767453_._3_._peg_._924, 767453_._3_._peg_._404, 767453_._3_._peg_._1877, 767453_._3_._peg_._450, 767453_._3_._peg_._451, 767453_._3_._peg_._1742, 767453_._3_._peg_._374, 767453_._3_._peg_._614, 767453_._3_._peg_._852, 767453_._3_._peg_._406, 767453_._3_._peg_._456, 767453_._3_._peg_._1264, 767453_._3_._peg_._1402, 767453_._3_._peg_._405, 767453_._3_._peg_._141, 767453_._3_._peg_._271, 767453_._3_._peg_._801, 767453_._3_._peg_._1047, 767453_._3_._peg_._1694, 767453_._3_._peg_._1754, 767453_._3_._peg_._187, 767453_._3_._peg_._298, 767453_._3_._peg_._874, 767453_._3_._peg_._1135, 767453_._3_._peg_._407, 767453_._3_._peg_._1842, 767453_._3_._peg_._376, 767453_._3_._peg_._27, 767453_._3_._peg_._1848